Pathway: Phenylalanine metabolism - Streptococcus suis S735 (serotype 2)
KEGG pathway sup00360
Organism: Streptococcus suis S735 (serotype 2) (Prokaryotes > Bacteria > Bacilli > Streptococcus)
The steps and any description are KEGG's general ones. This genome's genes are matched to them by orthology.
Class: Metabolism > Amino acid metabolism

Reactions:
Phenylpyruvate <=> L-Phenylalanine. L-Phenylalanine + 2-Oxoglutarate <=> Phenylpyruvate + L-Glutamate (R00694, EC 2.6.1.9). Catalysed by histidinol-phosphate aminotransferase: YYK_03660.
2-Phenylacetamide => Phenylacetic acid. 2-Phenylacetamide + H2O <=> Phenylacetic acid + Ammonia (R02540, EC 3.5.1.4). Catalysed by amidase: YYK_01330.
